A KEGG organism pathway
Organism: Mycobacterium tuberculosis CCDC5079 (Prokaryotes > Bacteria > Actinomycetota > Mycobacterium)
Genes are placed on KEGG's reference pathway by orthology. The organism may not use every step.

[Genes]
* CCDC5079_3449: hypothetical protein [K01448; EC 3.5.1.28]
* CCDC5079_3642: N-acetymuramyl-L-alanine amidase-related protein [K01448; EC 3.5.1.28]
* CCDC5079_1131: serine protease htrA [K04771; EC 3.4.21.107]
* CCDC5079_0010: iron-regulated peptidyl-prolyl-cis-trans-isomerase A ppiA [K03767; EC 5.2.1.8]

Name of this pathway: Cationic antimicrobial peptide (CAMP) resistance - Mycobacterium tuberculosis CCDC5079
KEGG pathway mte01503
Class: Human Diseases > Drug resistance: antimicrobial
